De Novo Triacylglycerol Biosynthesis TG(i-24:0/i-19:0/14:0) (PW151672)

Organism: Mus musculus
Category: Metabolic
Propagated by homology from PW044083

Summary
A triglyceride (TG, triacylglycerol, TAG, or triacylglyceride) is an ester derived from glycerol and three fatty acids. Triglycerides are the main constituents of body fat in humans and other animals, as well as vegetable fat. They are also present in the blood to enable the bidirectional transference of adipose fat and blood glucose from the liver, and are a major component of human skin oils. (Wikipedia) De novo biosynthesis of triglycerides is also known as the phosphatidic acid pathway, and it is mainly associated with the liver and adipose tissue. All membrane-localized enzymes are coloured dark green in the image. First, dihydroxyacetone phosphate (or glycerone phosphate) from glycolysis is used by the cytosolic enzyme glycerol-3-phosphate dehydrogenase [NAD(+)] to synthesize sn-glycerol 3-phosphate. Second, the mitochondrial outer membrane enzyme glycerol-3-phosphate acyltransferase esterifies an acyl-group to the sn-1 position of sn-glycerol 3-phosphate to form 1-acyl-sn-glycerol 3-phosphate (lysophosphatidic acid or LPA). The next three steps are localized to the endoplasmic reticulum membrane. The enzyme 1-acyl-sn-glycerol-3-phosphate acyltransferase converts LPA into phosphatidic acid (1,2-diacyl-sn-glycerol 3-phosphate) by esterifying an acyl-group to the sn-2 position of the glycerol backbone. Next, magnesium-dependent phosphatidate phosphatase catalyzes the conversion of phosphatidic acid into diacylglycerol. Last, the enzyme diacylglycerol O-acyltransferase synthesizes triacylglycerol from diacylglycerol and a fatty acyl-CoA.

Proteins
Glycerol-3-phosphate dehydrogenase [NAD(+)], cytoplasmic (Gpd1, P13707)

Metabolites
Coenzyme A; DG(i-24:0/i-19:0/0:0); Dihydroxyacetone phosphate; Glycerol 3-phosphate; Hydrogen Ion; Isononadecanoyl-CoA; Isotetracosanoyl-CoA; LysoPA(i-24:0/0:0); NAD; NADH; PA(i-24:0/i-19:0); Phosphate; Tetradecanoyl-CoA ; TG(i-24:0/i-19:0/14:0); Water

Reactions among these elements
1. Dihydroxyacetone phosphate + NADH => Glycerol 3-phosphate + NAD; catalysed by Glycerol-3-phosphate dehydrogenase [NAD(+)], cytoplasmic (Gpd1)
2. Isotetracosanoyl-CoA + Glycerol 3-phosphate => Coenzyme A + LysoPA(i-24:0/0:0); catalysed by Glycerol-3-phosphate acyltransferase (Gpam)
3. LysoPA(i-24:0/0:0) + Isononadecanoyl-CoA => Coenzyme A + PA(i-24:0/i-19:0); catalysed by 1-Acyl-sn-glycerol-3-phosphate acyltransferase
4. PA(i-24:0/i-19:0) + Water => DG(i-24:0/i-19:0/0:0) + Phosphate; catalysed by Phosphatidate phosphatase
5. DG(i-24:0/i-19:0/0:0) + Tetradecanoyl-CoA  => TG(i-24:0/i-19:0/14:0) + Coenzyme A; catalysed by Diacylglycerol O-acyltransferase